1167 (emmaatlls/git_repository_emma): Transport, Outer Membrane
Organism: an organism or community that the file does not name
33 reactions and 14 genes.
The model file names no subsystems; reactions are grouped by the subsystem or pathway that their identifiers have in BiGG, VMH, KEGG or MetaCyc, so a group may be only a fragment of its pathway.

1. 3-methylbutanoic acid transport via diffusion (extracellular to periplasm) (3MBtex)
   3-Methylbutanoic acid [extracellular space] <-> 3-Methylbutanoic acid [periplasm]
   Genes: BDLOJB_01724

2. 4-hydroxybenzaldehyde transport via diffusion (extracellular to periplasm) (4HBALDtex)
   4-Hydroxybenzaldehyde [extracellular space] <-> 4-Hydroxybenzaldehyde [periplasm]
   Genes: BDLOJB_01724

3. 4-Hydroxybenzoate transport (extracellular) (4HBZtex)
   4-Hydroxybenzoate [extracellular space] <-> 4-Hydroxybenzoate [periplasm]
   Genes: BDLOJB_01724

4. Arsenate transporter (extracellular to periplasm) (ASO4tex)
   Arsenate [extracellular space] <-> Arsenate [periplasm]
   Genes: BDLOJB_01724

5. Benzoate transport via diffusion (extracellular to periplasm) (BZtex)
   Benzoate [extracellular space] <-> Benzoate [periplasm]
   Genes: BDLOJB_01724

6. Chloramphenicol transport via TolC system (CMtpp)
   Chloramphenicol [periplasm] + H+ [periplasm] -> Chloramphenicol [extracellular space] + H+ [cytosol]
   Genes: (BDLOJB_01164 and BDLOJB_02409) or (BDLOJB_02409 and BDLOJB_02410) or (BDLOJB_00576 and BDLOJB_00577 and BDLOJB_00578) or (BDLOJB_02409 and BDLOJB_02410 and BDLOJB_02411)

7. Co transport via diffusion (extracellular to periplasm) (COt_1)
   Carbon monoxide [extracellular space] <-> Carbon monoxide [periplasm]
   Genes: none (spontaneous)

8. Cromate transport via diffusion (extracellular to periplasm) (CRO4tex)
   Chromate [extracellular space] <-> Chromate [periplasm]
   Genes: BDLOJB_01724

9. Cupper transport via ton system  extracellular (CU2tonex)
   Copper [extracellular space] + H+ [periplasm] -> Copper [periplasm] + H+ [cytosol]
   Genes: BDLOJB_01994

10. Doxorubicin transport via TolC system (DOXRBCNtpp)
   Doxorubicin [periplasm] + H+ [periplasm] -> Doxorubicin [extracellular space] + H+ [cytosol]
   Genes: (BDLOJB_01164 and BDLOJB_02409) or (BDLOJB_02409 and BDLOJB_02410)

11. Ferric-dicitrate transport via ton system (extracellular) (FE3DCITtonex)
   Fe(III)dicitrate [extracellular space] + H+ [periplasm] -> Fe(III)dicitrate [periplasm] + H+ [cytosol]
   Genes: BDLOJB_01994 or (BDLOJB_01106 and BDLOJB_01994)

12. Fusidic acid transport via TolC system (FUSAtpp)
   Fusidic acid [periplasm] + H+ [periplasm] -> Fusidic acid [extracellular space] + H+ [cytosol]
   Genes: (BDLOJB_01164 and BDLOJB_02409) or (BDLOJB_02409 and BDLOJB_02410)

13. Guanine transport via diffusion (extracellular to periplasm) (GUAtex)
   Guanine [extracellular space] <-> Guanine [periplasm]
   Genes: BDLOJB_01724

14. Oxalate:Formate antiporter (extracellular to periplasm) (OXFOtex)
   Oxalate [extracellular space] <-> Oxalate [periplasm]
   Genes: BDLOJB_01724

15. Heme ton dependend transport system  extracellular to periplasm (PHEMEtonex)
   H+ [periplasm] + Protoheme [extracellular space] -> H+ [cytosol] + Protoheme [periplasm]
   Genes: BDLOJB_01994 and BDLOJB_02072

16. Pentanoate transport via diffusion (extracellular to periplasm) (PTAtex)
   Pentanoate [extracellular space] <-> Pentanoate [periplasm]
   Genes: BDLOJB_01724

17. Salmochelin S4 Fe III transport via ton system extracellular (SALCHS4FEtonex)
   H+ [periplasm] + Salmochelin-S4-Fe-III [extracellular space] -> H+ [cytosol] + Salmochelin-S4-Fe-III [periplasm]
   Genes: (BDLOJB_00749 and BDLOJB_01994) or (BDLOJB_01994 and BDLOJB_02417) or (BDLOJB_01994 and BDLOJB_04167)

18. Toluene  outer membrane porin transport (TOLtex)
   Toluene [extracellular space] <-> Toluene [periplasm]
   Genes: BDLOJB_01724

19. Tetracycline transport via TolC system (TTRCYCtpp)
   H+ [periplasm] + Tetracycline [periplasm] -> H+ [cytosol] + Tetracycline [extracellular space]
   Genes: (BDLOJB_01164 and BDLOJB_02409) or (BDLOJB_02409 and BDLOJB_02410) or (BDLOJB_00576 and BDLOJB_00577 and BDLOJB_00578) or (BDLOJB_02409 and BDLOJB_02410 and BDLOJB_02411)

20. Novobiocin transport via diffusion (extracellular to periplasm) (NOVBCNtex)
   Novobiocin [extracellular space] <-> Novobiocin [periplasm]
   Genes: none (spontaneous)

21. Novobiocin transport via TolC system (NOVBCNtpp)
   H+ [periplasm] + Novobiocin [periplasm] -> H+ [cytosol] + Novobiocin [extracellular space]
   Genes: (BDLOJB_01164 and BDLOJB_02409) or (BDLOJB_02409 and BDLOJB_02410)

Boundary reactions, extracellular space, both ways: Adenosine; Ampicillin; Deoxyadenosine; Deoxycytidine; Deoxyuridine; Glutarate; M-Xylene; P-methyltoluene; Uridine.

Boundary reactions, periplasm, both ways: Indole 3 acetate.

Boundary reactions, periplasm, leaves the system: Protoheme.

Boundary reactions, extracellular space, leaves the system: 2 4 6 Trinitrotoluene.

Genes: BDLOJB_01724, BDLOJB_01164, BDLOJB_02409, BDLOJB_02410, BDLOJB_00576, BDLOJB_00577, BDLOJB_00578, BDLOJB_02411, BDLOJB_01994, BDLOJB_01106, BDLOJB_02072, BDLOJB_00749, BDLOJB_02417, BDLOJB_04167